Streptomycin biosynthesis in Escherichia coli O157:H7 str. Sakai
Subsystem of 386585.154 (emmamglass/ProbioticsAndWomensHealth), a genome-scale metabolic model of Escherichia coli O157:H7 str. Sakai. It holds 5 reactions and 14 genes.
The model file names no subsystems; reactions are grouped by the subsystem or pathway that their identifiers have in BiGG, VMH, KEGG or MetaCyc, so a group may be only a fragment of its pathway.
The model names genes by KEGG entries, such as miu:ABE85_02535. These are probably homologs, not this organism's own genes.

- ATP + D-Glucose <=> D-glucose-6-phosphate + ADP + H+ in the cytosol. Hexokinase (EC 2.7.1.1, 2.7.1.2), encoded by miu:ABE85_02535 or eco:b2388 or myl:C3E77_01360 or hals:D7D81_05640 or aon:DEH84_11885 or ptx:ABW99_20025 or hhl:Halha_2127 or gym:GYMC10_4090.
- Inositol 3-phosphate + H2O => Phosphate + L-Inositol in the cytosol. Myo-Inositol-1(Or 4)-Monophosphatase (EC 3.1.3.25), encoded by eco:b2533.
- L-Inositol + NAD <=> 2-Inosose + NADH + H+ in the cytosol. myo-Inositol:NAD+ 2-oxidoreductase (EC 1.1.1.18), encoded by phy:AJ81_08215 or agv:OJF2_43990.
- Glucose-1-phosphate + TTP <=> PPi + dTDPglucose in the cytosol. Dttp:Alpha-D-Glucose-1-Phosphate Thymidylyltransferase (EC 2.7.7.24), encoded by ece:Z5300.
- dTDPglucose => dTDP-4-oxo-6-deoxy-D-glucose + H2O in the cytosol. Dtdp-Glucose 4,6-Dehydratase (EC 4.2.1.46), encoded by hma:rrnAC2178 or ecs:ECs4721.

Genes: miu:ABE85_02535, eco:b2388, myl:C3E77_01360, hals:D7D81_05640, aon:DEH84_11885, ptx:ABW99_20025, hhl:Halha_2127, gym:GYMC10_4090, phy:AJ81_08215, agv:OJF2_43990, hma:rrnAC2178, ecs:ECs4721, eco:b2533, ece:Z5300